Pathway: Phosphotransferase system (PTS) - Ochrobactrum sp. EEELCW01
KEGG pathway ocl02060
Organism: Ochrobactrum sp. EEELCW01 (Prokaryotes > Bacteria > Alphaproteobacteria > Ochrobactrum)
Genes are placed on KEGG's reference pathway by orthology. The organism may not use every step.
Only part of this genome's gene assignments is listed here.
Class: Environmental Information Processing > Membrane transport

The phosphoenolpyruvate (PEP)-dependent phosphotransferase system (PTS) is a major mechanism used by bacteria for uptake of carbohydrates, particularly hexoses, hexitols, and disaccharides, where the source of energy is from PEP. The PTS consists of two general components, enzyme I (EI) and histidine phosphocarrier protein (HPr), and of membrane-bound sugar specific permeases (enzymes II). Each enzyme II (EII) complex consists of one or two hydrophobic integral membrane domains (domains C and D) and two hydrophilic domains (domains A and B). EII complexes may exist as distinct proteins or as a single multidomain protein. The PTS catalyzes the uptake of carbohydrates and their conversion into their respective phosphoesters during transport. There are four successive phosphoryl transfers in the PTS. Initial autophosphorylation of EI, using PEP as a substrate, is followed by transfer of the phosphoryl group from EI to HPr. EIIA catalyzes the self-phosphoryl transfer from HPr after which the phosphoryl group is transferred to histidine or cysteine residues of EIIB. The sugar is transported through the membrane-bound EIIC and is phosphorylated by the appropriate sugar-specific EIIB.

## Interactions and regulation (reference wiring, genes placed by orthology)
  Key: -> activation, -| inhibition, => induced expression, =| repressed expression, --- binding, -+- dissociation, ..> indirect effect, -/- lost interaction, ... state change.
  Nitrogen is linked to ptsN (relation type not given)
  D-Sorbitol is linked to GTN27_14350 [srlE] (relation type not given)
  GTN27_14350 [srlE] is linked to Sorbitol 6-phosphate (relation type not given)
  Galactitol is linked to GTN27_14300 [gatA] (relation type not given)
  GTN27_14300 [gatA] is linked to Galactitol 1-phosphate (relation type not given)

## Genes
  GTN27_14300: PTS transporter subunit EIIA [K02773; EC 2.7.1.200]
  GTN27_14350: PTS sorbitol transporter subunit IIB [K02782; EC 2.7.1.198]
  ptsN (GTN27_00880): nitrogen PTS system EIIA component [K02806; EC 2.7.1.-]
  ptsP (GTN27_14340): phosphoenolpyruvate-protein phosphotransferase (PTS system enzyme I) [K08483; EC 2.7.3.9]
  ptsP (GTN27_11140): phosphotransferase system, enzyme I, PtsP [K08484; EC 2.7.3.9]
